Pathway: Phenylalanine metabolism - Staphylococcus aureus subsp. aureus LGA251 (MRSA)
KEGG pathway suf00360
Organism: Staphylococcus aureus subsp. aureus LGA251 (MRSA) (Prokaryotes > Bacteria > Bacilli > Staphylococcus)
Genes are placed on KEGG's reference pathway by orthology. The organism may not use every step.
Class: Metabolism > Amino acid metabolism

Reactions
  Phenylpyruvate <=> L-Phenylalanine. L-Phenylalanine + 2-Oxoglutarate <=> Phenylpyruvate + L-Glutamate (R00694, EC 2.6.1.9). Catalysed by histidinol-phosphate aminotransferase: SARLGA251_06570, SARLGA251_24500.
  D-Phenylalanine <=> Phenylpyruvate. D-Phenylalanine + 2-Oxoglutarate <=> Phenylpyruvate + D-Glutamate (R01582, EC 2.6.1.21). Catalysed by D-alanine transaminase: dat (SARLGA251_16400).
